One subsystem of EMBL GEMs Bacteroides uniformis ATCC 8492, a genome-scale metabolic model of Bacteroides uniformis ATCC 8492: 65 reactions and 3 genes.
The model file names no subsystems; reactions are grouped by the subsystem or pathway that their identifiers have in BiGG, VMH, KEGG or MetaCyc, so a group may be only a fragment of its pathway.

1. 23cUMP transport via diffusion (extracellular to periplasm)
   2',3'-Cyclic UMP [extracellular space] <=> 2',3'-Cyclic UMP [periplasm]

2. 4-aminobutyrate transport via diffusion (extracellular to periplasm)
   4-Aminobutanoate [extracellular space] <=> 4-Aminobutanoate [periplasm]

3. Acetate transport via diffusion (extracellular to periplasm)
   Acetate [extracellular space] <=> Acetate [periplasm]
   Genes: QWU49_RS12185

4. D-alanyl-D-alanine (DalaDala) transport via diffusion (extracellular to periplasm)
   D-Alanyl-D-alanine [extracellular space] <=> D-Alanyl-D-alanine [periplasm]

5. AMP transport via diffusion (extracellular to periplasm)
   AMP [extracellular space] <=> AMP [periplasm]

6. L-arabinose transport via diffusion (extracellular to periplasm)
   L-Arabinose [extracellular space] <=> L-Arabinose [periplasm]

7. Butyrate transport via diffusion (extracellular to periplasm)
   Butyrate (n-C4:0) [extracellular space] <=> Butyrate (n-C4:0) [periplasm]
   Genes: QWU49_RS12185

8. Calcium (Ca+2) transport via diffusion (extracellular to periplasm), EC 3.6.3.8
   Calcium [extracellular space] <=> Calcium [periplasm]
   Genes: QWU49_RS12185

9. Cadmium (Cd+2) transport via diffusion (extracellular to periplasm)
   Cadmium [extracellular space] <=> Cadmium [periplasm]
   Genes: QWU49_RS12185

10. Cellobiose transport transport via diffusion extracellular to periplasm
   Cellobiose [extracellular space] <=> Cellobiose [periplasm]
   Genes: QWU49_RS01485

11. Cellobiose transport via permease
   Cellobiose [periplasm] => Cellobiose [cytosol]

12. Chloride (Cl-1) transport via diffusion (extracellular to periplasm)
   Chloride [extracellular space] <=> Chloride [periplasm]
   Genes: QWU49_RS12185

13. CMP transport via diffusion (extracellular to periplasm)
   CMP [extracellular space] <=> CMP [periplasm]

14. CO2 transport via diffusion (extracellular to periplasm)
   CO2 [extracellular space] <=> CO2 [periplasm]
   Genes: QWU49_RS12185

15. Cobalt (Co+2) transport via diffusion (extracellular to periplasm)
   Co2+ [extracellular space] <=> Co2+ [periplasm]
   Genes: QWU49_RS12185

16. Copper (Cu+2) transport via diffusion (extracellular to periplasm)
   Cu2+ [extracellular space] <=> Cu2+ [periplasm]
   Genes: QWU49_RS12185

17. L-cysteine transport via diffusion (extracellular to periplasm)
   L-Cysteine [extracellular space] <=> L-Cysteine [periplasm]

18. D-Alanine transport via diffusion (extracellular to periplasm)
   D-Alanine [extracellular space] <=> D-Alanine [periplasm]

19. D-arabinose transport via diffusion (extracellular to periplasm)
   D Arabinose [extracellular space] <=> D Arabinose [periplasm]
   Genes: QWU49_RS01485

20. Decanoate transport via diffusion (extracellular to periplasm)
   Decanoate (n-C10:0) [extracellular space] <=> Decanoate (n-C10:0) [periplasm]

21. Deoxyguanosine transport via diffusion (extracellular to periplasm)
   Deoxyguanosine [extracellular space] <=> Deoxyguanosine [periplasm]

22. Deoxyinosine transport via diffusion (extracellular to periplasm)
   Deoxyinosine [extracellular space] <=> Deoxyinosine [periplasm]

23. Ethanol transport via diffusion (extracellular to periplasm)
   Ethanol [extracellular space] <=> Ethanol [periplasm]
   Genes: QWU49_RS12185

24. Iron (II) transport via diffusion (extracellular to periplasm)
   Fe2+ [extracellular space] <=> Fe2+ [periplasm]
   Genes: QWU49_RS12185

25. Formate transport via diffusion (extracellular to periplasm)
   Formate [extracellular space] <=> Formate [periplasm]
   Genes: QWU49_RS12185

26. D-fructose transport via diffusion (extracellular to periplasm)
   D-Fructose [extracellular space] <=> D-Fructose [periplasm]

27. L-fucose transport via diffusion (extracellular to periplasm)
   L-Fucose [extracellular space] <=> L-Fucose [periplasm]

28. Glycero-3-phosphoethanolamine transport via diffusion (extracellular to periplasm)
   Sn-Glycero-3-phosphoethanolamine [extracellular space] <=> Sn-Glycero-3-phosphoethanolamine [periplasm]

29. D-galactose transport via diffusion (extracellular to periplasm)
   D-Galactose [extracellular space] <=> D-Galactose [periplasm]

30. D-galacturonate transport via diffusion (extracellular to periplasm)
   D-Galacturonate [extracellular space] <=> D-Galacturonate [periplasm]
   Genes: QWU49_RS12185

31. Glucose transport via diffusion (extracellular to periplasm)
   D-Glucose [extracellular space] <=> D-Glucose [periplasm]

32. D-glucuronat transport via diffusion (extracellular to periplasm)
   D-Glucuronate [extracellular space] <=> D-Glucuronate [periplasm]
   Genes: QWU49_RS12185

33. L-glutamine transport via diffusion (extracellular to periplasm)
   L-Glutamine [extracellular space] <=> L-Glutamine [periplasm]

34. Glycerol transport via diffusion (extracellular to periplasm)
   Glycerol [extracellular space] <=> Glycerol [periplasm]
   Genes: QWU49_RS12185

35. Guanosine transport via diffusion (extracellular to periplasm)
   Guanosine [extracellular space] <=> Guanosine [periplasm]

36. H2O transport via diffusion (extracellular to periplasm)
   H2O [extracellular space] <=> H2O [periplasm]
   Genes: QWU49_RS11615 or QWU49_RS12185 (can also be spontaneous)

37. Hydrogen transport via diffusion (extracellular to periplasm)
   H2 [extracellular space] <=> H2 [periplasm]
   Genes: QWU49_RS12185

38. Proton transport via diffusion (extracellular to periplasm)
   H+ [extracellular space] <=> H+ [periplasm]
   Genes: QWU49_RS12185

39. Hexanoate transport via diffusion (extracellular to periplasm)
   Hexanoate (n-C6:0) [extracellular space] <=> Hexanoate (n-C6:0) [periplasm]

40. L-isoleucine transport via diffusion (extracellular to periplasm)
   L-Isoleucine [extracellular space] <=> L-Isoleucine [periplasm]
   Genes: QWU49_RS12185

41. Inositol transport via diffusion (extracellular to periplasm)
   Myo-Inositol [extracellular space] <=> Myo-Inositol [periplasm]

42. Potassium transport via diffusion (extracellular to periplasm)
   Potassium [extracellular space] <=> Potassium [periplasm]
   Genes: QWU49_RS12185

43. L-leucine transport via diffusion (extracellular to periplasm)
   L-Leucine [extracellular space] <=> L-Leucine [periplasm]
   Genes: QWU49_RS12185

44. L-Lyxose transport via diffusion (extracellular to periplasm)
   L-Lyxose [extracellular space] <=> L-Lyxose [periplasm]

45. Methanol transport via diffusion (extracellular to periplasm)
   Methanol [extracellular space] <=> Methanol [periplasm]
   Genes: QWU49_RS12185

46. Magnesium (Mg+2) transport via diffusion (extracellular to periplasm)
   Magnesium [extracellular space] <=> Magnesium [periplasm]
   Genes: QWU49_RS12185

47. Sodium transport via diffusion (extracellular to periplasm)
   Sodium [extracellular space] <=> Sodium [periplasm]
   Genes: QWU49_RS12185

48. Ammonia transport via diffusion (extracellular to periplasm)
   Ammonium [extracellular space] <=> Ammonium [periplasm]
   Genes: QWU49_RS12185 (can also be spontaneous)

49. Nickel transport via diffusion (extracellular to periplasm)
   Nickel [extracellular space] <=> Nickel [periplasm]
   Genes: QWU49_RS12185

50. Nitrite transport via diffusion (extracellular to periplasm)
   Nitrite [extracellular space] <=> Nitrite [periplasm]
   Genes: QWU49_RS12185

51. Nitrate transport via diffusion (extracellular to periplasm)
   Nitrate [extracellular space] <=> Nitrate [periplasm]
   Genes: QWU49_RS12185

52. Octanoate transport via diffusion (extracellular to periplasm)
   Octanoate (n-C8:0) [extracellular space] <=> Octanoate (n-C8:0) [periplasm]

53. Phosphate transport via diffusion (extracellular to periplasm)
   Phosphate [extracellular space] <=> Phosphate [periplasm]
   Genes: QWU49_RS12185

54. Propionate transport via diffusion
   Propionate (n-C3:0) [extracellular space] <=> Propionate (n-C3:0) [periplasm]
   Genes: QWU49_RS12185

55. L-Prolinylglycine transport via diffusion (extracellular to periplasm)
   L-Prolinylglycine [extracellular space] <=> L-Prolinylglycine [periplasm]

56. Pyruvate transport via diffusion (extracellular to periplasm)
   Pyruvate [extracellular space] <=> Pyruvate [periplasm]
   Genes: QWU49_RS12185

57. Raffinose transport transport via diffusion extracellular to periplasm
   Raffinose [extracellular space] <=> Raffinose [periplasm]
   Genes: QWU49_RS01485

58. Sulfate transport via diffusion (extracellular to periplasm)
   Sulfate [extracellular space] <=> Sulfate [periplasm]
   Genes: QWU49_RS12185

59. Succinate transport via diffusion (extracellular to periplasm)
   Succinate [extracellular space] <=> Succinate [periplasm]

60. D-tartrate transport via diffusion (extracellular to periplasm)
   D-tartrate [extracellular space] <=> D-tartrate [periplasm]

61. Thymidine transport via diffusion (extracellular to periplasm)
   Thymidine [extracellular space] <=> Thymidine [periplasm]

62. L-valine transport via diffusion (extracellular to periplasm)
   L-Valine [extracellular space] <=> L-Valine [periplasm]
   Genes: QWU49_RS12185

63. XMP transport via diffusion (extracellular to periplasm)
   Xanthosine 5'-phosphate [extracellular space] <=> Xanthosine 5'-phosphate [periplasm]

64. D-xylose transport via diffusion (extracellular to periplasm)
   D-Xylose [extracellular space] <=> D-Xylose [periplasm]

65. Zinc (Zn+2) transport via diffusion (extracellular to periplasm)
   Zinc [extracellular space] <=> Zinc [periplasm]
   Genes: QWU49_RS12185

Genes: QWU49_RS12185, QWU49_RS01485, QWU49_RS11615

Subsystem: Transport, Outer Membrane Porin